# Biosynthesis of cofactors - Caldicellulosiruptor changbaiensis
KEGG pathway ccha01240
Organism: Caldicellulosiruptor changbaiensis (Prokaryotes > Bacteria > other Bacillota > Caldicellulosiruptor)
Genes are placed on KEGG's reference pathway by orthology. The organism may not use every step.
Class: Pathway map

[NAD biosynthesis, aspartate => quinolinate => NAD (module M00115, complete in this genome)]
(1) L-Aspartate => Iminoaspartate. L-Aspartate + Oxygen <=> Iminoaspartate + Hydrogen peroxide (R00481, EC 1.4.3.16). Catalysed by L-aspartate oxidase: nadB (ELD05_07435).
(2) Iminoaspartate => Quinolinate. Quinolinate + 2 H2O + Orthophosphate <=> Iminoaspartate + Glycerone phosphate (R04292, EC 2.5.1.72). Catalysed by quinolinate synthase: nadA (ELD05_07440).
(3) Quinolinate => Nicotinate D-ribonucleotide. Nicotinate D-ribonucleotide + Diphosphate + CO2 <=> Quinolinate + 5-Phospho-alpha-D-ribose 1-diphosphate (R03348, EC 2.4.2.19). Catalysed by nicotinate-nucleotide pyrophosphorylase (carboxylating): nadC (ELD05_07430).
(4) Nicotinate D-ribonucleotide => Deamino-NAD+. ATP + Nicotinate D-ribonucleotide <=> Diphosphate + Deamino-NAD+ (R03005, EC 2.7.7.18). Catalysed by nicotinate-nucleotide adenylyltransferase: nadD (ELD05_07220).
(5) Deamino-NAD+ => NAD+. ATP + Deamino-NAD+ + L-Glutamine + H2O <=> AMP + Diphosphate + NAD+ + L-Glutamate (R00257, EC 6.3.5.1). Catalysed by NAD+ synthase (glutamine-hydrolysing): ELD05_00605.

[Coenzyme A biosynthesis, pantothenate => CoA (module M00120, complete in this genome)]
(1) Pantothenate => D-4'-Phosphopantothenate. ATP + Pantothenate <=> ADP + D-4'-Phosphopantothenate (R03018, EC 2.7.1.33). Catalysed by type III pantothenate kinase: ELD05_11015.
(2) D-4'-Phosphopantothenate => (R)-4'-Phosphopantothenoyl-L-cysteine. CTP + D-4'-Phosphopantothenate + L-Cysteine <=> CMP + Diphosphate + (R)-4'-Phosphopantothenoyl-L-cysteine (R04231, EC 6.3.2.5). Catalysed by phosphopantothenoylcysteine decarboxylase / phosphopantothenate---cysteine ligase: coaBC (ELD05_05730).
(3) (R)-4'-Phosphopantothenoyl-L-cysteine => Pantetheine 4'-phosphate. (R)-4'-Phosphopantothenoyl-L-cysteine <=> Pantetheine 4'-phosphate + CO2 (R03269, EC 4.1.1.36). Catalysed by phosphopantothenoylcysteine decarboxylase / phosphopantothenate---cysteine ligase: coaBC.
(4) Pantetheine 4'-phosphate => Dephospho-CoA. ATP + Pantetheine 4'-phosphate <=> Diphosphate + Dephospho-CoA (R03035, EC 2.7.7.3). Catalysed by pantetheine-phosphate adenylyltransferase: ELD05_07365.
(5) Dephospho-CoA => CoA. ATP + Dephospho-CoA <=> ADP + CoA (R00130, EC 2.7.1.24). Catalysed by dephospho-CoA kinase: ELD05_06220.

[C1-unit interconversion, prokaryotes (module M00140, complete in this genome)]
(1) Tetrahydrofolate => 5,10-Methylenetetrahydrofolate. 5,10-Methylenetetrahydrofolate + Glycine + H2O <=> Tetrahydrofolate + L-Serine (R00945, EC 2.1.2.1). Catalysed by glycine hydroxymethyltransferase: ELD05_05845.
(2) 5,10-Methylenetetrahydrofolate <=> 5,10-Methenyltetrahydrofolate. 5,10-Methylenetetrahydrofolate + NADP+ <=> 5,10-Methenyltetrahydrofolate + NADPH (R01220, EC 1.5.1.5). Catalysed by methylenetetrahydrofolate dehydrogenase (NADP+) / methenyltetrahydrofolate cyclohydrolase: folD (ELD05_05425).
(3) 5,10-Methenyltetrahydrofolate <=> 10-Formyltetrahydrofolate. 5,10-Methenyltetrahydrofolate + H2O <=> 10-Formyltetrahydrofolate + H+ (R01655, EC 3.5.4.9). Catalysed by methylenetetrahydrofolate dehydrogenase (NADP+) / methenyltetrahydrofolate cyclohydrolase: folD.
(4) 10-Formyltetrahydrofolate => Tetrahydrofolate. Tetrahydrofolate + Formate + ATP <=> ADP + Orthophosphate + 10-Formyltetrahydrofolate (R00943, EC 6.3.4.3). Catalysed by formate--tetrahydrofolate ligase: ELD05_03100.

[Riboflavin biosynthesis, plants and bacteria, GTP => riboflavin/FMN/FAD (module M00125, partly present)]
(1) GTP => 2,5-Diamino-6-(5-phospho-D-ribosylamino)pyrimidin-4(3H)-one. GTP + 4 H2O <=> Formate + 2,5-Diamino-6-(5-phospho-D-ribosylamino)pyrimidin-4(3H)-one + 2 Orthophosphate (R00425, EC 3.5.4.25). Catalysed by 3,4-dihydroxy 2-butanone 4-phosphate synthase / GTP cyclohydrolase II: ribB (ELD05_10905).
(2) 2,5-Diamino-6-(5-phospho-D-ribosylamino)pyrimidin-4(3H)-one => 5-Amino-6-(5'-phosphoribosylamino)uracil. 2,5-Diamino-6-(5-phospho-D-ribosylamino)pyrimidin-4(3H)-one + H2O <=> 5-Amino-6-(5'-phosphoribosylamino)uracil + Ammonia (R03459, EC 3.5.4.26). Catalysed by diaminohydroxyphosphoribosylaminopyrimidine deaminase / 5-amino-6-(5-phosphoribosylamino)uracil reductase: ribD (ELD05_10895).
(3) 5-Amino-6-(5'-phosphoribosylamino)uracil => 5-Amino-6-(5'-phospho-D-ribitylamino)uracil. 5-Amino-6-(5'-phospho-D-ribitylamino)uracil + NADP+ <=> 5-Amino-6-(5'-phosphoribosylamino)uracil + NADPH + H+ (R03458, EC 1.1.1.193). Catalysed by diaminohydroxyphosphoribosylaminopyrimidine deaminase / 5-amino-6-(5-phosphoribosylamino)uracil reductase: ribD.
(4) 5-Amino-6-(5'-phospho-D-ribitylamino)uracil => 5-Amino-6-(1-D-ribitylamino)uracil. Reaction R07280. No gene is listed for this step.
(5) New starting compound: D-Ribulose 5-phosphate => L-3,4-Dihydroxybutan-2-one 4-phosphate. D-Ribulose 5-phosphate <=> L-3,4-Dihydroxybutan-2-one 4-phosphate + Formate (R07281, EC 4.1.99.12). Catalysed by 3,4-dihydroxy 2-butanone 4-phosphate synthase / GTP cyclohydrolase II: ribB.
(6) 5-Amino-6-(1-D-ribitylamino)uracil + L-3,4-Dihydroxybutan-2-one 4-phosphate => 6,7-Dimethyl-8-(D-ribityl)lumazine. 5-Amino-6-(1-D-ribitylamino)uracil + L-3,4-Dihydroxybutan-2-one 4-phosphate <=> 6,7-Dimethyl-8-(D-ribityl)lumazine + 2 H2O + Orthophosphate (R04457, EC 2.5.1.78). Catalysed by 6,7-dimethyl-8-ribityllumazine synthase: ELD05_10910.
(7) 6,7-Dimethyl-8-(D-ribityl)lumazine => Riboflavin. 2 6,7-Dimethyl-8-(D-ribityl)lumazine <=> Riboflavin + 5-Amino-6-(1-D-ribitylamino)uracil (R00066, EC 2.5.1.9). Catalysed by riboflavin synthase: ELD05_10900.
(8) Riboflavin => FMN. ATP + Riboflavin <=> ADP + FMN (R00549, EC 2.7.1.26). Catalysed by riboflavin kinase / FMN adenylyltransferase: ELD05_05820.
(9) FMN => FAD. ATP + FMN <=> Diphosphate + FAD (R00161, EC 2.7.7.2). Catalysed by riboflavin kinase / FMN adenylyltransferase: ELD05_05820.

[Thiamine biosynthesis, prokaryotes, AIR (+ DXP/tyrosine) => TMP/TPP (module M00127, partly present)]
(1) Sulfur-carrier protein => Adenylyl-[sulfur-carrier protein]. Sulfur-carrier protein + ATP <=> Adenylyl-[sulfur-carrier protein] + Diphosphate (R07459, EC 2.7.7.73). Catalysed by sulfur carrier protein ThiS adenylyltransferase: thiF (ELD05_01275).
(2) Adenylyl-[sulfur-carrier protein] => Thiocarboxy-[sulfur-carrier protein]. [Enzyme]-S-sulfanylcysteine + Adenylyl-[sulfur-carrier protein] + Reduced acceptor <=> AMP + Thiocarboxy-[sulfur-carrier protein] + [Enzyme]-cysteine + Acceptor (R07461, EC 2.8.1.4). Catalysed by tRNA uracil 4-sulfurtransferase: thiI (ELD05_07535).
(3) New starting compound: L-Tyrosine => Iminoglycine. L-Tyrosine + S-Adenosyl-L-methionine + Reduced acceptor <=> Iminoglycine + 4-Cresol + 5'-Deoxyadenosine + L-Methionine + Acceptor (R10246, EC 4.1.99.19). Catalysed by 2-iminoacetate synthase: thiH (ELD05_01270), hydG (ELD05_12785).
(4) 1-Deoxy-D-xylulose 5-phosphate + Iminoglycine + Thiocarboxy-[sulfur-carrier protein] => 2-[(2R,5Z)-2-Carboxy-4-methylthiazol-5(2H)-ylidene]ethyl phosphate. 1-Deoxy-D-xylulose 5-phosphate + Iminoglycine + Thiocarboxy-[sulfur-carrier protein] <=> 2-[(2R,5Z)-2-Carboxy-4-methylthiazol-5(2H)-ylidene]ethyl phosphate + Sulfur-carrier protein + 2 H2O (R10247, EC 2.8.1.10). Catalysed by thiazole synthase: ELD05_01265.
(5) 2-[(2R,5Z)-2-Carboxy-4-methylthiazol-5(2H)-ylidene]ethyl phosphate => 2-(2-Carboxy-4-methylthiazol-5-yl)ethyl phosphate. Reaction R09977. No gene is listed for this step.
(6) New starting compound: Aminoimidazole ribotide => 4-Amino-2-methyl-5-(phosphooxymethyl)pyrimidine. Aminoimidazole ribotide + S-Adenosyl-L-methionine <=> 4-Amino-2-methyl-5-(phosphooxymethyl)pyrimidine + 5'-Deoxyadenosine + L-Methionine + Formate + CO (R03472, EC 4.1.99.17). Catalysed by phosphomethylpyrimidine synthase: thiC (ELD05_01285).
(7) 4-Amino-2-methyl-5-(phosphooxymethyl)pyrimidine => 4-Amino-5-hydroxymethyl-2-methylpyrimidine diphosphate. ATP + 4-Amino-2-methyl-5-(phosphooxymethyl)pyrimidine <=> ADP + 4-Amino-5-hydroxymethyl-2-methylpyrimidine diphosphate (R04509, EC 2.7.4.7). Catalysed by hydroxymethylpyrimidine/phosphomethylpyrimidine kinase: thiD (ELD05_01290).
(8) 4-Amino-5-hydroxymethyl-2-methylpyrimidine diphosphate + 2-(2-Carboxy-4-methylthiazol-5-yl)ethyl phosphate => Thiamin monophosphate. 4-Amino-5-hydroxymethyl-2-methylpyrimidine diphosphate + 2-(2-Carboxy-4-methylthiazol-5-yl)ethyl phosphate <=> Thiamin monophosphate + Diphosphate + CO2 (R10712, EC 2.5.1.3). Catalysed by thiamine-phosphate pyrophosphorylase: thiE (ELD05_01280).
(9) Thiamin monophosphate => Thiamin diphosphate. Reaction R00617. No gene is listed for this step.

[De novo pyrimidine biosynthesis, glutamine (+ PRPP) => UMP (module M00051, partly present)]
(1) L-Glutamine => Carbamoyl phosphate. 2 ATP + L-Glutamine + HCO3- + H2O <=> 2 ADP + Orthophosphate + L-Glutamate + Carbamoyl phosphate (R00575, EC 6.3.5.5). Catalysed by carbamoyl-phosphate synthase large subunit: carB (ELD05_04985), ELD05_06570; carbamoyl-phosphate synthase small subunit: ELD05_04990.
(2) Carbamoyl phosphate => N-Carbamoyl-L-aspartate. Carbamoyl phosphate + L-Aspartate <=> Orthophosphate + N-Carbamoyl-L-aspartate (R01397, EC 2.1.3.2). Catalysed by aspartate carbamoyltransferase catalytic subunit: ELD05_06585.
(3) N-Carbamoyl-L-aspartate => (S)-Dihydroorotate. (S)-Dihydroorotate + H2O <=> N-Carbamoyl-L-aspartate (R01993, EC 3.5.2.3). Catalysed by dihydroorotase: ELD05_06580.
(4) (S)-Dihydroorotate => Orotate. (S)-Dihydroorotate + Fumarate <=> Orotate + Succinate (R01867, EC 1.3.98.1). Catalysed by dihydroorotate dehydrogenase (fumarate): ELD05_03755. Alternatively: (S)-Dihydroorotate + NAD+ <=> Orotate + H+ + NADH (R01869, EC 1.3.1.14). Catalysed by dihydroorotate dehydrogenase electron transfer subunit: ELD05_06565; dihydroorotate dehydrogenase (NAD+) catalytic subunit: ELD05_06560.
(5) Orotate + 5-Phospho-alpha-D-ribose 1-diphosphate => Orotidine 5'-phosphate. Orotidine 5'-phosphate + Diphosphate <=> Orotate + 5-Phospho-alpha-D-ribose 1-diphosphate (R01870, EC 2.4.2.10). Catalysed by orotate phosphoribosyltransferase: ELD05_06550.
(6) Orotidine 5'-phosphate => UMP. Orotidine 5'-phosphate <=> UMP + CO2 (R00965, EC 4.1.1.23). Catalysed by orotidine-5'-phosphate decarboxylase: pyrF (ELD05_06575).

[Heme biosynthesis, plants and bacteria, glutamate => heme (module M00121, partly present)]
(1) L-Glutamate => L-Glutamyl-tRNA(Glu). tRNA(Glu) + L-Glutamate + ATP <=> L-Glutamyl-tRNA(Glu) + Diphosphate + AMP (R05578, EC 6.1.1.17, 6.1.1.24). Catalysed by glutamyl-tRNA synthetase: ELD05_05230; nondiscriminating glutamyl-tRNA synthetase: ELD05_11380.
(2) L-Glutamyl-tRNA(Glu) => (S)-4-Amino-5-oxopentanoate. L-Glutamyl-tRNA(Glu) + NADPH + H+ <=> (S)-4-Amino-5-oxopentanoate + tRNA(Glu) + NADP+ (R04109, EC 1.2.1.70). Catalysed by glutamyl-tRNA reductase: ELD05_08095.
(3) (S)-4-Amino-5-oxopentanoate => 5-Aminolevulinate. 5-Aminolevulinate <=> (S)-4-Amino-5-oxopentanoate (R02272, EC 5.4.3.8). Catalysed by glutamate-1-semialdehyde 2,1-aminomutase: hemL (ELD05_08070).
(4) 5-Aminolevulinate => Porphobilinogen. 2 5-Aminolevulinate <=> Porphobilinogen + 2 H2O (R00036, EC 4.2.1.24). Catalysed by porphobilinogen synthase: hemB (ELD05_08075).
(5) Porphobilinogen => Hydroxymethylbilane. 4 Porphobilinogen + H2O <=> Hydroxymethylbilane + 4 Ammonia (R00084, EC 2.5.1.61). Catalysed by hydroxymethylbilane synthase: ELD05_08085.
(6) Hydroxymethylbilane => Uroporphyrinogen III. Hydroxymethylbilane <=> Uroporphyrinogen III + H2O (R03165, EC 4.2.1.75). Catalysed by uroporphyrinogen III methyltransferase / synthase: cobA (ELD05_08080).
(7) Uroporphyrinogen III => Coproporphyrinogen III. Uroporphyrinogen III <=> Coproporphyrinogen III + 4 CO2 (R03197, EC 4.1.1.37). Catalysed by uroporphyrinogen decarboxylase: ELD05_04180.
(8) Coproporphyrinogen III => Protoporphyrinogen IX. Reaction R03220 or R06895. No gene is listed for this step.
(9) Protoporphyrinogen IX => Protoporphyrin. Reaction R03222 or R09489 or R12605. No gene is listed for this step.
(10) Protoporphyrin => Heme. Reaction R00310. No gene is listed for this step.

[Siroheme biosynthesis, glutamyl-tRNA => siroheme (module M00846, partly present)]
(1) L-Glutamyl-tRNA(Glu) => (S)-4-Amino-5-oxopentanoate. Reaction R04109 (ELD05_08095), as in step 2 of module M00121.
(2) (S)-4-Amino-5-oxopentanoate => 5-Aminolevulinate. Reaction R02272 (hemL), as in step 3 of module M00121.
(3) 5-Aminolevulinate => Porphobilinogen. Reaction R00036 (hemB), as in step 4 of module M00121.
(4) Porphobilinogen => Hydroxymethylbilane. Reaction R00084 (ELD05_08085), as in step 5 of module M00121.
(5) Hydroxymethylbilane => Uroporphyrinogen III. Reaction R03165 (cobA), as in step 6 of module M00121.
(6) Uroporphyrinogen III => Precorrin 2. 2 S-Adenosyl-L-methionine + Uroporphyrinogen III <=> 2 S-Adenosyl-L-homocysteine + Precorrin 2 (R03194, EC 2.1.1.107). Catalysed by uroporphyrinogen III methyltransferase / synthase: cobA.
(7) Precorrin 2 => Sirohydrochlorin. Precorrin 2 + NAD+ <=> Sirohydrochlorin + NADH + H+ (R03947, EC 1.3.1.76). Catalysed by precorrin-2 dehydrogenase: ELD05_08090.
(8) Sirohydrochlorin => Siroheme. Reaction R02864. No gene is listed for this step.

[Pimeloyl-ACP biosynthesis, BioC-BioH pathway, malonyl-ACP => pimeloyl-ACP (module M00572, partly present)]
(1) Malonyl-[acyl-carrier protein] => Malonyl-[acp] methyl ester. Reaction R09543. No gene is listed for this step.
(2) Malonyl-[acp] methyl ester => 3-Ketoglutaryl-[acp] methyl ester. Malonyl-[acp] methyl ester + Malonyl-[acyl-carrier protein] <=> 3-Ketoglutaryl-[acp] methyl ester + CO2 + Acyl-carrier protein (R10115, EC 2.3.1.179). Catalysed by 3-oxoacyl-[acyl-carrier-protein] synthase II: fabF (ELD05_08390).
(3) 3-Ketoglutaryl-[acp] methyl ester => 3-Hydroxyglutaryl-[acp] methyl ester. 3-Ketoglutaryl-[acp] methyl ester + NADPH + H+ <=> 3-Hydroxyglutaryl-[acp] methyl ester + NADP+ (R10116, EC 1.1.1.100). Catalysed by 3-oxoacyl-[acyl-carrier protein] reductase: fabG (ELD05_08400).
(4) 3-Hydroxyglutaryl-[acp] methyl ester => Enoylglutaryl-[acp] methyl ester. 3-Hydroxyglutaryl-[acp] methyl ester <=> Enoylglutaryl-[acp] methyl ester + H2O (R10117, EC 4.2.1.59). Catalysed by 3-hydroxyacyl-[acyl-carrier-protein] dehydratase: fabZ (ELD05_03930).
(5) Enoylglutaryl-[acp] methyl ester => Glutaryl-[acp] methyl ester. Reaction R10118. No gene is listed for this step.
(6) Glutaryl-[acp] methyl ester => 3-Ketopimeloyl-[acp] methyl ester. Glutaryl-[acp] methyl ester + Malonyl-[acyl-carrier protein] <=> 3-Ketopimeloyl-[acp] methyl ester + CO2 + Acyl-carrier protein (R10119, EC 2.3.1.179). Catalysed by 3-oxoacyl-[acyl-carrier-protein] synthase II: fabF.
(7) 3-Ketopimeloyl-[acp] methyl ester => 3-Hydroxypimeloyl-[acp] methyl ester. 3-Ketopimeloyl-[acp] methyl ester + NADPH + H+ <=> 3-Hydroxypimeloyl-[acp] methyl ester + NADP+ (R10120, EC 1.1.1.100). Catalysed by 3-oxoacyl-[acyl-carrier protein] reductase: fabG.
(8) 3-Hydroxypimeloyl-[acp] methyl ester => Enoylpimeloyl-[acp] methyl ester. 3-Hydroxypimeloyl-[acp] methyl ester <=> Enoylpimeloyl-[acp] methyl ester + H2O (R10121, EC 4.2.1.59). Catalysed by 3-hydroxyacyl-[acyl-carrier-protein] dehydratase: fabZ.
(9) Enoylpimeloyl-[acp] methyl ester => Pimeloyl-[acyl-carrier protein] methyl ester. Reaction R10122. No gene is listed for this step.
(10) Pimeloyl-[acyl-carrier protein] methyl ester => Pimeloyl-[acyl-carrier protein]. Reaction R09725. No gene is listed for this step.

[Pantothenate biosynthesis, valine/L-aspartate => pantothenate (module M00119, partly present)]
(1) L-Valine <=> 3-Methyl-2-oxobutanoic acid. L-Valine + 2-Oxoglutarate <=> 3-Methyl-2-oxobutanoic acid + L-Glutamate (R01214, EC 2.6.1.42). Catalysed by branched-chain amino acid aminotransferase: ilvE (ELD05_10780).
(2) 3-Methyl-2-oxobutanoic acid => 2-Dehydropantoate. 5,10-Methylenetetrahydrofolate + 3-Methyl-2-oxobutanoic acid + H2O <=> Tetrahydrofolate + 2-Dehydropantoate (R01226, EC 2.1.2.11). Catalysed by 3-methyl-2-oxobutanoate hydroxymethyltransferase: panB (ELD05_04090).
(3) 2-Dehydropantoate => (R)-Pantoate. Reaction R02472. No gene is listed for this step.
(4) New starting compound: L-Aspartate => beta-Alanine. L-Aspartate <=> beta-Alanine + CO2 (R00489, EC 4.1.1.11). Catalysed by aspartate 1-decarboxylase: ELD05_04100.
(5) (R)-Pantoate + beta-Alanine => Pantothenate. ATP + (R)-Pantoate + beta-Alanine <=> AMP + Diphosphate + Pantothenate (R02473, EC 6.3.2.1). Catalysed by pantoate--beta-alanine ligase: ELD05_04095.

[Molybdenum cofactor biosynthesis, GTP => molybdenum cofactor (module M00880, partly present)]
(1) GTP => (8S)-3',8-Cyclo-7,8-dihydroguanosine 5'-triphosphate. GTP + S-Adenosyl-L-methionine + Reduced acceptor <=> (8S)-3',8-Cyclo-7,8-dihydroguanosine 5'-triphosphate + 5'-Deoxyadenosine + L-Methionine + Acceptor (R09394, EC 4.1.99.22). Catalysed by GTP 3',8-cyclase: moaA (ELD05_10015).
(2) (8S)-3',8-Cyclo-7,8-dihydroguanosine 5'-triphosphate => Precursor Z. (8S)-3',8-Cyclo-7,8-dihydroguanosine 5'-triphosphate + H2O <=> Precursor Z + Diphosphate (R11372, EC 4.6.1.17). Catalysed by cyclic pyranopterin monophosphate synthase: ELD05_10010.
(3) Precursor Z => Molybdopterin. Reaction R09395. No gene is listed for this step.
(4) Molybdopterin => Adenylated molybdopterin. ATP + Molybdopterin <=> Diphosphate + Adenylated molybdopterin (R09726, EC 2.7.7.75). Catalysed by molybdopterin adenylyltransferase: ELD05_10005.
(5) Adenylated molybdopterin => Molybdoenzyme molybdenum cofactor. Adenylated molybdopterin + Molybdate <=> Molybdoenzyme molybdenum cofactor + AMP + H2O (R09735, EC 2.10.1.1). Catalysed by molybdopterin molybdotransferase: ELD05_10020, ELD05_10025.

[Adenine ribonucleotide biosynthesis, IMP => ADP,ATP (module M00049, partly present)]
(1) IMP => N6-(1,2-Dicarboxyethyl)-AMP. GTP + IMP + L-Aspartate <=> GDP + Orthophosphate + N6-(1,2-Dicarboxyethyl)-AMP (R01135, EC 6.3.4.4). Catalysed by adenylosuccinate synthase: ELD05_13660.
(2) N6-(1,2-Dicarboxyethyl)-AMP => AMP. N6-(1,2-Dicarboxyethyl)-AMP <=> Fumarate + AMP (R01083, EC 4.3.2.2). Catalysed by adenylosuccinate lyase: ELD05_08540.
(3) AMP => ADP. ATP + AMP <=> 2 ADP (R00127, EC 2.7.4.3). Catalysed by adenylate kinase: ELD05_04755.
(4) ADP => ATP. Reaction R00331. No gene is listed for this step.

[Pyrimidine ribonucleotide biosynthesis, UMP => UDP/UTP,CDP/CTP (module M00052, partly present)]
(1) UMP <=> UDP. ATP + UMP <=> ADP + UDP (R00158, EC 2.7.4.22). Catalysed by uridylate kinase: ELD05_09270.
(2) UDP <=> UTP. Reaction R00156. No gene is listed for this step.
(3) UTP => CTP. ATP + UTP + Ammonia <=> ADP + Orthophosphate + CTP (R00571, EC 6.3.4.2). Catalysed by CTP synthase: ELD05_13465. Alternatively: ATP + UTP + L-Glutamine + H2O <=> ADP + Orthophosphate + CTP + L-Glutamate (R00573, EC 6.3.4.2). Catalysed by CTP synthase: ELD05_13465.
(4) CTP <=> CDP. Reaction R00570. No gene is listed for this step.

[Biotin biosynthesis, pimeloyl-ACP/CoA => biotin (module M00123, partly present)]
(1) Pimeloyl-[acyl-carrier protein] => 8-Amino-7-oxononanoate. Reaction R10124. No gene is listed for this step.
(2) New starting compound: Pimeloyl-CoA => 8-Amino-7-oxononanoate. Reaction R03210. No gene is listed for this step.
(3) 8-Amino-7-oxononanoate => 7,8-Diaminononanoate. S-Adenosyl-L-methionine + 8-Amino-7-oxononanoate <=> S-Adenosyl-4-methylthio-2-oxobutanoate + 7,8-Diaminononanoate (R03231, EC 2.6.1.62). Catalysed by adenosylmethionine---8-amino-7-oxononanoate aminotransferase: bioA (ELD05_01555).
(4) 7,8-Diaminononanoate => Dethiobiotin. ATP + 7,8-Diaminononanoate + CO2 <=> ADP + Orthophosphate + Dethiobiotin (R03182, EC 6.3.3.3). Catalysed by dethiobiotin synthetase: bioD (ELD05_01550).
(5) Dethiobiotin => Biotin. Dethiobiotin + Sulfur donor + 2 S-Adenosyl-L-methionine + 2 e- + 2 H+ <=> Biotin + 2 L-Methionine + 2 5'-Deoxyadenosine (R01078, EC 2.8.1.6). Catalysed by biotin synthase: bioB (ELD05_01560), hydE (ELD05_12575).

[Lipoic acid biosynthesis, plants and bacteria, octanoyl-ACP => dihydrolipoyl-E2/H (module M00881, partly present)]
(1) Octanoyl-[acp] => [Lipoyl-carrier protein E2]-N6-octanoyl-L-lysine. Octanoyl-[acp] + Lipoyl-carrier protein E2 <=> [Lipoyl-carrier protein E2]-N6-octanoyl-L-lysine + Acyl-carrier protein (R12427, EC 2.3.1.181). Catalysed by lipoyl(octanoyl) transferase: lipB (ELD05_10570).
(2) [Lipoyl-carrier protein E2]-N6-octanoyl-L-lysine => Enzyme N6-(dihydrolipoyl)lysine. Reaction R12423. No gene is listed for this step.
(3) From the substrate of step 1: Octanoyl-[acp] => [Glycine cleavage system H]-N6-octanoyl-L-lysine. Octanoyl-[acp] + Glycine cleavage system H <=> [Glycine cleavage system H]-N6-octanoyl-L-lysine + Acyl-carrier protein (R12428, EC 2.3.1.181). Catalysed by lipoyl(octanoyl) transferase: lipB.
(4) [Glycine cleavage system H]-N6-octanoyl-L-lysine => Dihydrolipoylprotein. Reaction R12424. No gene is listed for this step.

[Further reactions]
- L-Formylkynurenine => L-Kynurenine. L-Formylkynurenine + H2O <=> Formate + L-Kynurenine (R01959, EC 3.5.1.9). Catalysed by arylformamidase: ELD05_10850.
- 6-(Hydroxymethyl)-7,8-dihydropterin => Dihydropteroate. 6-(Hydroxymethyl)-7,8-dihydropterin + 4-Aminobenzoate <=> Dihydropteroate + H2O (R03066, EC 2.5.1.15). Catalysed by dihydropteroate synthase: folP (ELD05_00545).
- 6-Hydroxymethyl-7,8-dihydropterin diphosphate => Dihydropteroate. 6-Hydroxymethyl-7,8-dihydropterin diphosphate + 4-Aminobenzoate <=> Diphosphate + Dihydropteroate (R03067, EC 2.5.1.15). Catalysed by dihydropteroate synthase: folP.
- Dihydropteroate => Dihydrofolate. ATP + Dihydropteroate + L-Glutamate <=> ADP + Orthophosphate + Dihydrofolate (R02237, EC 6.3.2.12, 6.3.2.17). Catalysed by dihydrofolate synthase / folylpolyglutamate synthase: ELD05_05965.
- D-Glucose 1-phosphate => UDP-glucose. UTP + D-Glucose 1-phosphate <=> Diphosphate + UDP-glucose (R00289, EC 2.7.7.9). Catalysed by UTP--glucose-1-phosphate uridylyltransferase: galU (ELD05_08425).
- beta-D-Glucuronoside => D-Glucuronate. H2O + beta-D-Glucuronoside <=> D-Glucuronate + Alcohol (R01478, EC 3.2.1.31). Catalysed by beta-glucuronidase: ELD05_03735.
- Thiamin monophosphate => Thiamine. Thiamin monophosphate + H2O <=> Thiamine + Orthophosphate (R02135, EC 3.1.3.1). Catalysed by alkaline phosphatase: ELD05_13830.
- Thiamine => Thiamin diphosphate. ATP + Thiamine <=> AMP + Thiamin diphosphate (R00619, EC 2.7.6.2). Catalysed by thiamine pyrophosphokinase: ELD05_09225.
- (2R)-O-Phospho-3-sulfolactate => (2R)-3-Sulfolactate. (2R)-O-Phospho-3-sulfolactate + H2O <=> (2R)-3-Sulfolactate + Orthophosphate (R05789, EC 3.1.3.71). Catalysed by 2-phosphosulfolactate phosphatase: ELD05_00915.
- 8-Amino-7-(carboxyamino)nonanoate => Dethiobiotin. 8-Amino-7-(carboxyamino)nonanoate + ATP <=> Dethiobiotin + ADP + Orthophosphate (R12934, EC 6.3.3.3). Catalysed by dethiobiotin synthetase: bioD.
- D-Ribose 5-phosphate + D-Glyceraldehyde 3-phosphate + L-Glutamine => Pyridoxal phosphate. D-Ribose 5-phosphate + D-Glyceraldehyde 3-phosphate + L-Glutamine <=> Pyridoxal phosphate + L-Glutamate + 3 H2O + Orthophosphate (R10089, EC 4.3.3.6). Catalysed by pyridoxal 5'-phosphate synthase pdxS subunit: pdxS (ELD05_09665); pyridoxal 5'-phosphate synthase pdxT subunit: pdxT (ELD05_09660).
- 7,8-Dihydroneopterin 3'-triphosphate => 7,8-Dihydroneopterin. 7,8-Dihydroneopterin 3'-triphosphate + 3 H2O <=> 7,8-Dihydroneopterin + 3 Orthophosphate (R04620, EC 3.1.3.1). Catalysed by alkaline phosphatase: ELD05_13830.
- Chorismate => 4-Amino-4-deoxychorismate. Chorismate + L-Glutamine <=> 4-Amino-4-deoxychorismate + L-Glutamate (R01716, EC 2.6.1.85). Catalysed by para-aminobenzoate synthetase component II: ELD05_11250; para-aminobenzoate synthetase component I: pabB (ELD05_11245).
- 4-Amino-4-deoxychorismate => 4-Aminobenzoate. 4-Amino-4-deoxychorismate <=> 4-Aminobenzoate + Pyruvate (R05553, EC 4.1.3.38). Catalysed by 4-amino-4-deoxychorismate lyase: ELD05_11240.
- GTP => 7,8-Dihydroneopterin 3'-triphosphate. GTP + H2O <=> 7,8-Dihydroneopterin 3'-triphosphate + Formate (R00424, EC 3.5.4.16). Catalysed by GTP cyclohydrolase IB: ELD05_01070.
- 7,8-Dihydroneopterin 3'-triphosphate => 6-Pyruvoyltetrahydropterin. 7,8-Dihydroneopterin 3'-triphosphate <=> 6-Pyruvoyltetrahydropterin + Triphosphate (R04286, EC 4.2.3.12). Catalysed by 6-pyruvoyltetrahydropterin/6-carboxytetrahydropterin synthase: queD (ELD05_01065).
- 4-Methyl-5-(2-phosphooxyethyl)thiazole + 4-Amino-5-hydroxymethyl-2-methylpyrimidine diphosphate => Thiamin monophosphate. 4-Amino-5-hydroxymethyl-2-methylpyrimidine diphosphate + 4-Methyl-5-(2-phosphooxyethyl)thiazole <=> Diphosphate + Thiamin monophosphate (R03223, EC 2.5.1.3). Catalysed by thiamine-phosphate pyrophosphorylase: thiE.
- NAD+ => NADP+. ATP + NAD+ <=> ADP + NADP+ (R00104, EC 2.7.1.23). Catalysed by NAD+ kinase: ELD05_06815.
- 6-Hydroxymethyl-7,8-dihydropterin diphosphate => N-[(7,8-Dihydropterin-6-yl)methyl]-4-(beta-D-ribofuranosyl)aniline 5'-phosphate. 6-Hydroxymethyl-7,8-dihydropterin diphosphate + 4-(beta-D-Ribofuranosyl)aniline 5'-phosphate <=> N-[(7,8-Dihydropterin-6-yl)methyl]-4-(beta-D-ribofuranosyl)aniline 5'-phosphate + Diphosphate (R10339, EC 2.5.1.105). Catalysed by 7,8-dihydropterin-6-yl-methyl-4-(beta-D-ribofuranosyl)aminobenzene 5'-phosphate synthase: ELD05_02595.
- Tetrahydrofolate <=> THF-L-glutamate. ATP + Tetrahydrofolate + L-Glutamate <=> ADP + Orthophosphate + THF-L-glutamate (R00942, EC 6.3.2.17). Catalysed by dihydrofolate synthase / folylpolyglutamate synthase: ELD05_05965.
- 4-Amino-5-hydroxymethyl-2-methylpyrimidine => 4-Amino-2-methyl-5-(phosphooxymethyl)pyrimidine. ATP + 4-Amino-5-hydroxymethyl-2-methylpyrimidine <=> ADP + 4-Amino-2-methyl-5-(phosphooxymethyl)pyrimidine (R03471, EC 2.7.1.49). Catalysed by hydroxymethylpyrimidine/phosphomethylpyrimidine kinase: thiD.
- Enzyme N6-(dihydrolipoyl)lysine <=> Enzyme N6-(lipoyl)lysine. Enzyme N6-(dihydrolipoyl)lysine + NAD+ <=> Enzyme N6-(lipoyl)lysine + NADH + H+ (R07618, EC 1.8.1.4). Catalysed by dihydrolipoyl dehydrogenase: lpdA (ELD05_10555).
- L-Methionine => S-Adenosyl-L-methionine. Orthophosphate + Diphosphate + S-Adenosyl-L-methionine <=> ATP + L-Methionine + H2O (R00177, EC 2.5.1.6). Catalysed by S-adenosylmethionine synthetase: ELD05_10645.
- Nicotinate => Nicotinate D-ribonucleotide. Nicotinate D-ribonucleotide + Diphosphate + ADP + Orthophosphate <=> Nicotinate + 5-Phospho-alpha-D-ribose 1-diphosphate + ATP + H2O + H+ (R01724, EC 6.3.4.21). Catalysed by nicotinate phosphoribosyltransferase: ELD05_04250.
- L-Cysteine => [Enzyme]-S-sulfanylcysteine. [Enzyme]-cysteine + L-Cysteine <=> [Enzyme]-S-sulfanylcysteine + L-Alanine (R07460, EC 2.8.1.7). Catalysed by cysteine desulfurase: nifS (ELD05_04830), ELD05_07540.
- THF-polyglutamate <=> THF-polyglutamate. ATP + THF-polyglutamate(n) + L-Glutamate <=> ADP + Orthophosphate + THF-polyglutamate(n+1) (R04241, EC 6.3.2.17). Catalysed by dihydrofolate synthase / folylpolyglutamate synthase: ELD05_05965.

[Other genes on the map]
- folK (ELD05_00555): 2-amino-4-hydroxy-6-hydroxymethyldihydropteridine diphosphokinase [K00950; EC 2.7.6.3]

[Modules complete in this genome]
- C1-unit interconversion, prokaryotes (M00140)
- NAD biosynthesis, aspartate => quinolinate => NAD (M00115)
- Coenzyme A biosynthesis, pantothenate => CoA (M00120)
- Pyridoxal phosphate biosynthesis, R5P + glyceraldehyde-3P + glutamine => pyridoxal-P (M00916)
